# Metabolic pathways - Glycine soja (wild soybean) (part 10 of 15)
KEGG pathway gsj01100
Organism: Glycine soja (wild soybean) (Eukaryotes > Plants > Eudicots > Pea family)
The steps and any description are KEGG's general ones. This genome's genes are matched to them by orthology.

[Further reactions]
* 4-Coumaryl alcohol <=> p-Hydroxyphenyl lignin (R04007, EC 1.11.1.7). Catalysed by peroxidase: 114366868, 114366877, 114366883, 114366956, 114366958, 114367054, 114367169, 114367358, 114367561, 114367716, 114367816, 114368652, 114369345, 114369617, 114369646, 114369950, 114370402, 114370621, 114370860, 114370864, 114370997, 114371811, 114372326, 114372898, 114372910, 114373488, 114373592, 114373595, 114374594, 114374915, 114375864, 114376500, 114376501, 114376511, 114377022, 114377950, 114378087, 114378346, 114379108, 114379869, 114380018, 114380019, 114380363, 114381293, 114381926, 114382453, 114382792, 114382967, 114383225, 114384233, 114384326, 114384539, 114385289, 114385335, 114385336, 114386258, 114386265, 114386402, 114386546, 114387223, 114387388, 114387550, 114387718, 114387886, 114387980, 114388170, 114388190, 114388866, 114388883, 114389061, 114389202, 114389482, 114389736, 114390356, 114390397, 114390554, 114390970, 114391237, 114392082, 114392124, 114392453, 114392495, 114392711, 114393128, 114393245, 114393365, 114393366, 114393486, 114393755, 114393856, 114393932, 114394915, 114395156, 114395649, 114395699, 114395710, 114395787, 114397058, 114397067, 114397077, 114397104, 114398296, 114399416, 114399779, 114400253, 114400585, 114400735, 114402530, 114402882, 114402884, 114402979, 114403001, 114403397, 114403659, 114404080, 114405729, 114405731, 114405988, 114405990, 114405991, 114405992, 114405996, 114405997, 114405998, 114405999, 114406004, 114406787, 114410157, 114410216, 114412466, 114412717, 114415709, 114416751, 114416759, 114417090, 114417289, 114417290, 114419527, 114419659, 114420167, 114420196, 114420279, 114420731, 114421487, 114422194, 114422307, 114422382, 114422980, 114423191, 114424469, 114424592; peroxiredoxin 6: 114411530, 114424472.
* 5-O-Caffeoylshikimic acid <=> Caffeate. 5-O-Caffeoylshikimic acid + H2O <=> Caffeate + Shikimate (R10701, EC 3.1.1.-). Catalysed by caffeoylshikimate esterase: 114369828, 114403383, 114407378.
* Coniferyl alcohol <=> Guaiacyl lignin (R02596, EC 1.11.1.7). Catalysed by peroxidase: 114366868, 114366877, 114366883, 114366956, 114366958, 114367054, 114367169, 114367358, 114367561, 114367716, 114367816, 114368652, 114369345, 114369617, 114369646, 114369950, 114370402, 114370621, 114370860, 114370864, 114370997, 114371811, 114372326, 114372898, 114372910, 114373488, 114373592, 114373595, 114374594, 114374915, 114375864, 114376500, 114376501, 114376511, 114377022, 114377950, 114378087, 114378346, 114379108, 114379869, 114380018, 114380019, 114380363, 114381293, 114381926, 114382453, 114382792, 114382967, 114383225, 114384233, 114384326, 114384539, 114385289, 114385335, 114385336, 114386258, 114386265, 114386402, 114386546, 114387223, 114387388, 114387550, 114387718, 114387886, 114387980, 114388170, 114388190, 114388866, 114388883, 114389061, 114389202, 114389482, 114389736, 114390356, 114390397, 114390554, 114390970, 114391237, 114392082, 114392124, 114392453, 114392495, 114392711, 114393128, 114393245, 114393365, 114393366, 114393486, 114393755, 114393856, 114393932, 114394915, 114395156, 114395649, 114395699, 114395710, 114395787, 114397058, 114397067, 114397077, 114397104, 114398296, 114399416, 114399779, 114400253, 114400585, 114400735, 114402530, 114402882, 114402884, 114402979, 114403001, 114403397, 114403659, 114404080, 114405729, 114405731, 114405988, 114405990, 114405991, 114405992, 114405996, 114405997, 114405998, 114405999, 114406004, 114406787, 114410157, 114410216, 114412466, 114412717, 114415709, 114416751, 114416759, 114417090, 114417289, 114417290, 114419527, 114419659, 114420167, 114420196, 114420279, 114420731, 114421487, 114422194, 114422307, 114422382, 114422980, 114423191, 114424469, 114424592; peroxiredoxin 6: 114411530, 114424472.
* Sinapyl alcohol <=> Syringyl lignin (R03919, EC 1.11.1.7). Catalysed by peroxidase: 114366868, 114366877, 114366883, 114366956, 114366958, 114367054, 114367169, 114367358, 114367561, 114367716, 114367816, 114368652, 114369345, 114369617, 114369646, 114369950, 114370402, 114370621, 114370860, 114370864, 114370997, 114371811, 114372326, 114372898, 114372910, 114373488, 114373592, 114373595, 114374594, 114374915, 114375864, 114376500, 114376501, 114376511, 114377022, 114377950, 114378087, 114378346, 114379108, 114379869, 114380018, 114380019, 114380363, 114381293, 114381926, 114382453, 114382792, 114382967, 114383225, 114384233, 114384326, 114384539, 114385289, 114385335, 114385336, 114386258, 114386265, 114386402, 114386546, 114387223, 114387388, 114387550, 114387718, 114387886, 114387980, 114388170, 114388190, 114388866, 114388883, 114389061, 114389202, 114389482, 114389736, 114390356, 114390397, 114390554, 114390970, 114391237, 114392082, 114392124, 114392453, 114392495, 114392711, 114393128, 114393245, 114393365, 114393366, 114393486, 114393755, 114393856, 114393932, 114394915, 114395156, 114395649, 114395699, 114395710, 114395787, 114397058, 114397067, 114397077, 114397104, 114398296, 114399416, 114399779, 114400253, 114400585, 114400735, 114402530, 114402882, 114402884, 114402979, 114403001, 114403397, 114403659, 114404080, 114405729, 114405731, 114405988, 114405990, 114405991, 114405992, 114405996, 114405997, 114405998, 114405999, 114406004, 114406787, 114410157, 114410216, 114412466, 114412717, 114415709, 114416751, 114416759, 114417090, 114417289, 114417290, 114419527, 114419659, 114420167, 114420196, 114420279, 114420731, 114421487, 114422194, 114422307, 114422382, 114422980, 114423191, 114424469, 114424592; peroxiredoxin 6: 114411530, 114424472.
* 2,3-Bisphospho-D-glycerate <=> 2-Phospho-D-glycerate. 2,3-Bisphospho-D-glycerate + H2O <=> 2-Phospho-D-glycerate + Orthophosphate (R09532, EC 3.1.3.80). Catalysed by multiple inositol-polyphosphate phosphatase / 2,3-bisphosphoglycerate 3-phosphatase: 114395304, 114412326.
* D-Fructose 6-phosphate <=> D-Fructose 1,6-bisphosphate. Diphosphate + D-Fructose 6-phosphate <=> Orthophosphate + D-Fructose 1,6-bisphosphate (R00764, EC 2.7.1.90). Catalysed by diphosphate-dependent phosphofructokinase: 114368687, 114385706, 114403409, 114419163, 114420204.
* D-Ribulose 5-phosphate <=> D-Ribulose. ATP + D-Ribulose <=> ADP + D-Ribulose 5-phosphate (R01526, EC 2.7.1.47). Catalysed by D-ribulokinase: 114382259, 114393298; D-ribulokinase: 114377566.
* GTP <=> GMP. GTP + H2O <=> GMP + Diphosphate (R00426, EC 3.6.1.9). Catalysed by ectonucleotide pyrophosphatase/phosphodiesterase family member 1/3: 114407204, 114411405, 114424726.
* GMP <=> GDP. GDP + H2O <=> GMP + Orthophosphate (R00328, EC 3.6.1.5). Catalysed by apyrase: 114382629, 114386524, 114403474, 114411246; apyrase: 114383371, 114390753, 114390755, 114391110, 114391111, 114400472.
* GDP <=> GTP. GTP + H2O <=> GDP + Orthophosphate (R00335, EC 3.6.1.5). Catalysed by apyrase: 114382629, 114386524, 114403474, 114411246; apyrase: 114383371, 114390753, 114390755, 114391110, 114391111, 114400472.
* GTP <=> Guanosine 3'-diphosphate 5'-triphosphate. ATP + GTP <=> AMP + Guanosine 3'-diphosphate 5'-triphosphate (R00429, EC 2.7.6.5). Catalysed by GTP pyrophosphokinase: 114382380, 114389148, 114400110, 114407394, 114418179.
* Guanosine 3'-diphosphate 5'-triphosphate <=> Guanosine 3',5'-bis(diphosphate). Guanosine 3'-diphosphate 5'-triphosphate + H2O <=> Guanosine 3',5'-bis(diphosphate) + Orthophosphate (R03409, EC 3.6.1.11). Catalysed by exopolyphosphatase: 114379487.
* GDP <=> GTP. GTP + Pyruvate <=> GDP + Phosphoenolpyruvate (R00430, EC 2.7.1.40). Catalysed by pyruvate kinase: 114367997, 114369126, 114371094, 114371219, 114371248, 114372281, 114381631, 114382277, 114390409, 114391214, 114391601, 114398116, 114400037, 114402536, 114403057, 114403245, 114403331, 114403515, 114407150, 114411623, 114419823, 114422928.
* GTP <=> 3',5'-Cyclic GMP. GTP <=> 3',5'-Cyclic GMP + Diphosphate (R00434, EC 4.6.1.2). Catalysed by leucine-rich repeat receptor-like protein kinase PEPR: 114388646.
* Guanine <=> GMP. GMP + Diphosphate <=> Guanine + 5-Phospho-alpha-D-ribose 1-diphosphate (R01229, EC 2.4.2.8). Catalysed by hypoxanthine phosphoribosyltransferase: 114372202, 114402303.
* Guanosine <=> Xanthosine. Guanosine + H2O <=> Xanthosine + Ammonia (R02145, EC 3.5.4.15). Catalysed by guanosine deaminase: 114401581.
* Xanthine <=> Xanthosine 5'-phosphate. Xanthosine 5'-phosphate + Diphosphate <=> Xanthine + 5-Phospho-alpha-D-ribose 1-diphosphate (R02142, EC 2.4.2.8). Catalysed by hypoxanthine phosphoribosyltransferase: 114372202, 114402303.
* Xanthosine 5'-phosphate <=> Xanthosine. Xanthosine 5'-phosphate + H2O <=> Xanthosine + Orthophosphate (R02719, EC 3.1.3.5). Catalysed by 5'/3'-nucleotidase: 114367015, 114367772, 114377344, 114377639, 114386357, 114417924, 114423056.
* 1,7-Dimethylxanthine <=> 1,7-Dimethyluric acid. 1,7-Dimethylxanthine + Oxygen + H2O <=> 1,7-Dimethyluric acid + Hydrogen peroxide (R07977, EC 1.17.3.2). Catalysed by xanthine dehydrogenase/oxidase: 114375926, 114388605.
* dGTP <=> dGMP. dGTP + H2O <=> dGMP + Diphosphate (R01855, EC 3.6.1.-). Catalysed by XTP/dITP diphosphohydrolase: 114369139, 114403618.
* Deoxyguanosine <=> dGMP. dGMP + H2O <=> Deoxyguanosine + Orthophosphate (R01968, EC 3.1.3.5, 3.1.3.89). Catalysed by 5'/3'-nucleotidase: 114367015, 114367772, 114377344, 114377639, 114386357, 114417924, 114423056; 5'-deoxynucleotidase: 114388344, 114392310, 114394853, 114414361.
* Dihydrofolate <=> Folate. Dihydrofolate + NAD+ <=> Folate + NADH + H+ (R02235, EC 1.5.1.3). Catalysed by dihydrofolate reductase / thymidylate synthase: 114374890, 114379844, 114408452, 114414471.
* Folate <=> Tetrahydrofolate. Tetrahydrofolate + 2 NAD+ <=> Folate + 2 NADH + 2 H+ (R00937, EC 1.5.1.3). Catalysed by dihydrofolate reductase / thymidylate synthase: 114374890, 114379844, 114408452, 114414471.
* Tetrahydrofolate <=> 10-Formyltetrahydrofolate. 10-Formyltetrahydrofolate + H2O <=> Formate + Tetrahydrofolate (R00944, EC 3.5.1.10). Catalysed by formyltetrahydrofolate deformylase: 114393873, 114412178, 114423581.
* Folinic acid <=> 5,10-Methenyltetrahydrofolate. ATP + Folinic acid + H+ <=> ADP + Orthophosphate + 5,10-Methenyltetrahydrofolate (R02301, EC 6.3.3.2). Catalysed by 5-formyltetrahydrofolate cyclo-ligase: 114391169, 114409775, 114416497.
* Tetrahydrofolate <=> 10-Formyltetrahydrofolate. L-Methionyl-tRNA + 10-Formyltetrahydrofolate <=> Tetrahydrofolate + N-Formylmethionyl-tRNA (R03940, EC 2.1.2.9). Catalysed by methionyl-tRNA formyltransferase: 114411626.
* Tetrahydrofolate <=> 5,10-Methenyltetrahydrofolate. 5'-Phosphoribosylglycinamide + 5,10-Methenyltetrahydrofolate + H2O <=> 5'-Phosphoribosyl-N-formylglycinamide + Tetrahydrofolate (R04326, EC 2.1.2.2). Catalysed by phosphoribosylglycinamide formyltransferase: 114390102, 114399970.
* Folate <=> Tetrahydrofolate. Tetrahydrofolate + 2 NADP+ <=> Folate + 2 NADPH + 2 H+ (R00940, EC 1.5.1.3). Catalysed by dihydrofolate reductase / thymidylate synthase: 114374890, 114379844, 114408452, 114414471.
* Dihydrofolate <=> Folate. Dihydrofolate + NADP+ <=> Folate + NADPH + H+ (R02236, EC 1.5.1.3). Catalysed by dihydrofolate reductase / thymidylate synthase: 114374890, 114379844, 114408452, 114414471.
* Methanethiol <=> Hydrogen sulfide. Methanethiol + Oxygen + H2O <=> Hydrogen sulfide + Formaldehyde + Hydrogen peroxide (R01851, EC 1.8.3.4). Catalysed by methanethiol oxidase: 114382095, 114395906, 114412869, 114421643.
* Thiosulfate <=> Sulfite. Thiosulfate + Cyanide ion <=> Sulfite + Thiocyanate (R01931, EC 2.8.1.1). Catalysed by thiosulfate/3-mercaptopyruvate sulfurtransferase: 114388295, 114422089.
* Sulfate <=> Adenylyl sulfate. ADP + Sulfate <=> Orthophosphate + Adenylyl sulfate (R00530, EC 2.7.7.5). Catalysed by sulfate adenylyltransferase (ADP) / adenylylsulfatase: 114374327.
* ADP <=> AMP. ADP + H2O <=> AMP + Orthophosphate (R00122, EC 3.6.1.5). Catalysed by apyrase: 114382629, 114386524, 114403474, 114411246; apyrase: 114383371, 114390753, 114390755, 114391110, 114391111, 114400472.
* AMP <=> Adenosine. ATP + Adenosine <=> ADP + AMP (R00185, EC 2.7.1.20). Catalysed by adenosine kinase: 114372470, 114382391, 114398423, 114407090.
* AMP <=> Adenine. AMP + Diphosphate <=> Adenine + 5-Phospho-alpha-D-ribose 1-diphosphate (R00190, EC 2.4.2.7). Catalysed by adenine phosphoribosyltransferase: 114373830, 114384557, 114392090, 114392882, 114408764, 114408949, 114412140, 114414763, 114414967, 114423888.
* ATP <=> AMP. ATP + H2O <=> AMP + Diphosphate (R00087, EC 3.6.1.9). Catalysed by ectonucleotide pyrophosphatase/phosphodiesterase family member 1/3: 114407204, 114411405, 114424726.
* dATP <=> dADP. dATP + Pyruvate <=> dADP + Phosphoenolpyruvate (R01138, EC 2.7.1.40). Catalysed by pyruvate kinase: 114367997, 114369126, 114371094, 114371219, 114371248, 114372281, 114381631, 114382277, 114390409, 114391214, 114391601, 114398116, 114400037, 114402536, 114403057, 114403245, 114403331, 114403515, 114407150, 114411623, 114419823, 114422928.
* dADP <=> dAMP. ATP + dAMP <=> ADP + dADP (R01547, EC 2.7.4.3). Catalysed by adenylate kinase: 114367857, 114372557, 114380726, 114388177, 114391007, 114392464, 114398946, 114399974, 114407045, 114412042, 114412043, 114425074; adenylate kinase: 114383842, 114388990.
* dAMP <=> Deoxyadenosine. dAMP + H2O <=> Deoxyadenosine + Orthophosphate (R02088, EC 3.1.3.5, 3.1.3.89). Catalysed by 5'/3'-nucleotidase: 114367015, 114367772, 114377344, 114377639, 114386357, 114417924, 114423056; 5'-deoxynucleotidase: 114388344, 114392310, 114394853, 114414361.
* Sulfate <=> Adenylyl sulfate. Adenylyl sulfate + H2O <=> AMP + Sulfate (R00531, EC 3.6.2.1). Catalysed by sulfate adenylyltransferase (ADP) / adenylylsulfatase: 114374327.
* Sulfite <=> Sulfate. Sulfite + Oxygen + H2O <=> Sulfate + Hydrogen peroxide (R00533, EC 1.8.3.1). Catalysed by sulfite oxidase: 114400288, 114411127.
* S-Sulfanylglutathione <=> Sulfite. S-Sulfanylglutathione + Oxygen + H2O <=> Glutathione + Sulfite (R08678, EC 1.13.11.18). Catalysed by sulfur dioxygenase: 114376901, 114386229.
* L-Methionine <=> Methanethiol. L-Methionine + H2O <=> Methanethiol + Ammonia + 2-Oxobutanoate (R00654, EC 4.4.1.11). Catalysed by methionine-gamma-lyase: 114371031, 114382697, 114384810.
* Phytyl diphosphate <=> Geranylgeranyl diphosphate. Geranylgeranyl diphosphate + 3 H+ + 3 NADPH <=> Phytyl diphosphate + 3 NADP+ (R02063, EC 1.3.1.83). Catalysed by geranylgeranyl diphosphate/geranylgeranyl-bacteriochlorophyllide a reductase: 114392628, 114400616, 114411854.
* 1-(5'-Phosphoribosyl)-5-amino-4-imidazolecarboxamide <=> 5-Amino-4-imidazolecarboxyamide. 1-(5'-Phosphoribosyl)-5-amino-4-imidazolecarboxamide + Diphosphate <=> 5-Amino-4-imidazolecarboxyamide + 5-Phospho-alpha-D-ribose 1-diphosphate (R04378, EC 2.4.2.7). Catalysed by adenine phosphoribosyltransferase: 114373830, 114384557, 114392090, 114392882, 114408764, 114408949, 114412140, 114414763, 114414967, 114423888.
* IMP <=> Hypoxanthine. IMP + Diphosphate <=> Hypoxanthine + 5-Phospho-alpha-D-ribose 1-diphosphate (R01132, EC 2.4.2.8). Catalysed by hypoxanthine phosphoribosyltransferase: 114372202, 114402303.
* Dimethylallyl diphosphate <=> tRNA containing 6-isopentenyladenosine. Dimethylallyl diphosphate + tRNA adenine <=> Diphosphate + tRNA containing 6-isopentenyladenosine (R01122, EC 2.5.1.75). Catalysed by tRNA dimethylallyltransferase: 114374340, 114374517.
* Dimethylallyl diphosphate <=> Isopentenyladenosine-5'-triphosphate. Dimethylallyl diphosphate + ATP <=> Isopentenyladenosine-5'-triphosphate + Diphosphate (R08051, EC 2.5.1.112). Catalysed by adenylate dimethylallyltransferase (cytokinin synthase): 114370753, 114370884, 114374836, 114387352, 114390202, 114392867, 114394831, 114396048, 114397914, 114402631, 114406840, 114420131, 114424261.
* Isopentenyladenosine-5'-triphosphate <=> trans-Zeatin riboside triphosphate. Isopentenyladenosine-5'-triphosphate + [Reduced NADPH---hemoprotein reductase] + Oxygen <=> trans-Zeatin riboside triphosphate + [Oxidized NADPH---hemoprotein reductase] + H2O (R08053). Catalysed by cytokinin trans-hydroxylase: 114382148, 114395212, 114423839.
* 3-Methyl-2-oxobutanoic acid <=> [Dihydrolipoyllysine-residue (2-methylpropanoyl)transferase] S-(2-methylpropanoyl)dihydrolipoyllysine. 3-Methyl-2-oxobutanoic acid + Enzyme N6-(lipoyl)lysine <=> [Dihydrolipoyllysine-residue (2-methylpropanoyl)transferase] S-(2-methylpropanoyl)dihydrolipoyllysine + CO2 (R01701, EC 1.2.4.4). Catalysed by 2-oxoisovalerate dehydrogenase E1 component subunit alpha: 114410086, 114410364, 114415472; 2-oxoisovalerate dehydrogenase E1 component subunit beta: 114406203, 114415024.
* 2-Oxobutanoate <=> 2-(alpha-Hydroxypropyl)thiamine diphosphate. 2-Oxobutanoate + Thiamin diphosphate <=> 2-(alpha-Hydroxypropyl)thiamine diphosphate + CO2 (R10996, EC 1.2.4.4). Catalysed by 2-oxoisovalerate dehydrogenase E1 component subunit alpha: 114410086, 114410364, 114415472; 2-oxoisovalerate dehydrogenase E1 component subunit beta: 114406203, 114415024.
* 2-(alpha-Hydroxypropyl)thiamine diphosphate <=> Enzyme N6-(S-propyldihydrolipoyl)lysine. 2-(alpha-Hydroxypropyl)thiamine diphosphate + Enzyme N6-(lipoyl)lysine <=> Enzyme N6-(S-propyldihydrolipoyl)lysine + Thiamin diphosphate (R10997, EC 1.2.4.4). Catalysed by 2-oxoisovalerate dehydrogenase E1 component subunit alpha: 114410086, 114410364, 114415472; 2-oxoisovalerate dehydrogenase E1 component subunit beta: 114406203, 114415024.
* (S)-3-Methyl-2-oxopentanoic acid <=> [Dihydrolipoyllysine-residue (2-methylpropanoyl)transferase] S-(2-methylbutanoyl)dihydrolipoyllysine. (S)-3-Methyl-2-oxopentanoic acid + Enzyme N6-(lipoyl)lysine <=> [Dihydrolipoyllysine-residue (2-methylpropanoyl)transferase] S-(2-methylbutanoyl)dihydrolipoyllysine + CO2 (R04225, EC 1.2.4.4). Catalysed by 2-oxoisovalerate dehydrogenase E1 component subunit alpha: 114410086, 114410364, 114415472; 2-oxoisovalerate dehydrogenase E1 component subunit beta: 114406203, 114415024.
* (S)-2-Methylbutanoyl-CoA <=> [Dihydrolipoyllysine-residue (2-methylpropanoyl)transferase] S-(2-methylbutanoyl)dihydrolipoyllysine. (S)-2-Methylbutanoyl-CoA + Enzyme N6-(dihydrolipoyl)lysine <=> CoA + [Dihydrolipoyllysine-residue (2-methylpropanoyl)transferase] S-(2-methylbutanoyl)dihydrolipoyllysine (R03174, EC 2.3.1.168). Catalysed by 2-oxoisovalerate dehydrogenase E2 component (dihydrolipoyl transacylase): 114393851, 114420027.
* alpha-D-Glucose <=> D-Fructose (R00878, EC 5.3.1.5). Catalysed by xylose isomerase: 114393701.
* D-Fructose <=> D-Fructose 6-phosphate. ATP + D-Fructose <=> ADP + D-Fructose 6-phosphate (R00760, EC 2.7.1.1, 2.7.1.4). Catalysed by hexokinase: 114374110, 114377610, 114378095, 114384663, 114394236, 114407656, 114407667, 114411602, 114413545, 114418864, 114421140, 114424667, 114425599; fructokinase: 114366818, 114367649, 114369426, 114369880, 114373710, 114375763, 114378335, 114388667, 114389079, 114397407, 114398267, 114401704, 114403387.
* D-Fructose 1-phosphate <=> Glycerone phosphate. D-Fructose 1-phosphate <=> Glycerone phosphate + D-Glyceraldehyde (R02568, EC 4.1.2.13). Catalysed by fructose-bisphosphate aldolase, class I: 114369231, 114372317, 114374994, 114376067, 114379837, 114380228, 114380934, 114383578, 114384491, 114396276, 114402589, 114403329, 114407169, 114408432.
* alpha-D-Glucose <=> beta-D-Glucose (R01602, EC 5.1.3.3). Catalysed by aldose 1-epimerase: 114368767, 114381510, 114391968, 114396817, 114399167, 114408194, 114414039, 114418683, 114425101, 114425203.
* beta-D-Glucose <=> beta-D-Glucose 6-phosphate. ATP + beta-D-Glucose <=> ADP + beta-D-Glucose 6-phosphate (R01600, EC 2.7.1.1). Catalysed by hexokinase: 114374110, 114377610, 114378095, 114384663, 114394236, 114407656, 114407667, 114411602, 114413545, 114418864, 114421140, 114424667, 114425599.
* CTP <=> CMP. CTP + H2O <=> CMP + Diphosphate (R00515, EC 3.6.1.9). Catalysed by ectonucleotide pyrophosphatase/phosphodiesterase family member 1/3: 114407204, 114411405, 114424726.
* CMP <=> Cytidine. CMP + H2O <=> Cytidine + Orthophosphate (R00511, EC 3.1.3.5, 3.1.3.91). Catalysed by 5'/3'-nucleotidase: 114367015, 114367772, 114377344, 114377639, 114386357, 114417924, 114423056; 7-methylguanosine nucleotidase: 114401624.
* Cytidine <=> Uridine. Cytidine + H2O <=> Uridine + Ammonia (R01878, EC 3.5.4.5). Catalysed by cytidine deaminase: 114410710, 114410762, 114413506, 114418908, 114422738.
* Uridine <=> Uracil. Uridine + H2O <=> Uracil + D-Ribose (R01080, EC 3.2.2.3). Catalysed by uridine nucleosidase: 114398356, 114402320, 114407190, 114425400.
* Malonate <=> Malonyl-CoA. ATP + Malonate + CoA <=> AMP + Diphosphate + Malonyl-CoA (R12300, EC 6.2.1.76, 6.2.1.-). Catalysed by malonyl-CoA/methylmalonyl-CoA synthetase: 114418008, 114422397.
* Uracil <=> Pseudouridine 5'-phosphate. Uracil + D-Ribose 5-phosphate <=> Pseudouridine 5'-phosphate + H2O (R01055, EC 4.2.1.70). Catalysed by pseudouridylate synthase: 114425015.
* CMP <=> Cytidine. ATP + Cytidine <=> ADP + CMP (R00513, EC 2.7.1.48). Catalysed by uridine kinase: 114381647, 114384490, 114388212, 114390830, 114392705, 114393173, 114397557, 114398391, 114400255, 114403314, 114411762, 114412725, 114423560.
* CMP <=> Cytidine. UTP + Cytidine <=> UDP + CMP (R00516). Catalysed by uridine kinase: 114381647, 114384490, 114388212, 114390830, 114392705, 114393173, 114397557, 114398391, 114400255, 114403314, 114411762, 114412725, 114423560.
* CMP <=> Cytidine. GTP + Cytidine <=> GDP + CMP (R00517, EC 2.7.1.48). Catalysed by uridine kinase: 114381647, 114384490, 114388212, 114390830, 114392705, 114393173, 114397557, 114398391, 114400255, 114403314, 114411762, 114412725, 114423560.
* CMP <=> Cytidine. dATP + Cytidine <=> dADP + CMP (R01548). Catalysed by uridine kinase: 114381647, 114384490, 114388212, 114390830, 114392705, 114393173, 114397557, 114398391, 114400255, 114403314, 114411762, 114412725, 114423560.
* CMP <=> Cytidine. dGTP + Cytidine <=> dGDP + CMP (R02091). Catalysed by uridine kinase: 114381647, 114384490, 114388212, 114390830, 114392705, 114393173, 114397557, 114398391, 114400255, 114403314, 114411762, 114412725, 114423560.
* CMP <=> Cytidine. dCTP + Cytidine <=> dCDP + CMP (R02371). Catalysed by uridine kinase: 114381647, 114384490, 114388212, 114390830, 114392705, 114393173, 114397557, 114398391, 114400255, 114403314, 114411762, 114412725, 114423560.
* CMP <=> Cytidine. dUTP + Cytidine <=> dUDP + CMP (R02372). Catalysed by uridine kinase: 114381647, 114384490, 114388212, 114390830, 114392705, 114393173, 114397557, 114398391, 114400255, 114403314, 114411762, 114412725, 114423560.
* CTP <=> CDP. CTP + H2O <=> CDP + Orthophosphate (R00569, EC 3.6.1.5). Catalysed by apyrase: 114382629, 114386524, 114403474, 114411246; apyrase: 114383371, 114390753, 114390755, 114391110, 114391111, 114400472.
* CDP <=> CMP. ATP + CMP <=> ADP + CDP (R00512, EC 2.7.4.14). Catalysed by UMP-CMP kinase: 114380178, 114406441, 114418829, 114425060.
* CDP <=> CMP. CDP + H2O <=> CMP + Orthophosphate (R00514, EC 3.6.1.5). Catalysed by apyrase: 114382629, 114386524, 114403474, 114411246; apyrase: 114383371, 114390753, 114390755, 114391110, 114391111, 114400472.
* dCTP <=> dCMP. dCTP + H2O <=> dCMP + Diphosphate (R01668, EC 3.6.1.12). Catalysed by dCTP diphosphatase: 114389644, 114406367, 114409473, 114411829, 114414086, 114423680.
* UTP <=> UDP. UTP + H2O <=> UDP + Orthophosphate (R00159, EC 3.6.1.5). Catalysed by apyrase: 114382629, 114386524, 114403474, 114411246; apyrase: 114383371, 114390753, 114390755, 114391110, 114391111, 114400472.
* dUDP <=> dUMP. ATP + dUMP <=> ADP + dUDP (R02098, EC 2.7.4.9). Catalysed by dTMP kinase: 114377008.
* dUMP <=> dCMP. dCMP + H2O <=> dUMP + Ammonia (R01663, EC 3.5.4.12). Catalysed by dCMP deaminase: 114412062.
* Cadaverine <=> 5-Aminopentanal. Cadaverine + H2O + Oxygen <=> 5-Aminopentanal + Ammonia + Hydrogen peroxide (R06740, EC 1.4.3.21). Catalysed by primary-amine oxidase: 114369567, 114370619, 114380636, 114387446, 114387645, 114393439, 114394257, 114395655, 114402241, 114402291, 114402704, 114403012, 114412254, 114416416, 114423112.
* (S)-2,3,4,5-Tetrahydropyridine-2-carboxylate <=> L-Pipecolate. L-Pipecolate + Oxygen <=> (S)-2,3,4,5-Tetrahydropyridine-2-carboxylate + Hydrogen peroxide (R02204, EC 1.5.3.7). Catalysed by sarcosine oxidase / L-pipecolate oxidase: 114409050.
* L-Serine <=> D-Serine (R00589, EC 5.1.1.18). Catalysed by serine racemase: 114413364.
* L-Serine <=> 5,10-Methylenetetrahydromethanopterin. L-Serine + 5,6,7,8-Tetrahydromethanopterin <=> 5,10-Methylenetetrahydromethanopterin + Glycine + H2O (R09099, EC 2.1.2.1). Catalysed by glycine hydroxymethyltransferase: 114368937, 114376038, 114379425, 114384573, 114395743, 114396330, 114412881, 114415361, 114421648, 114422266, 114423034.
* Chitin <=> N-Acetyl-D-glucosamine. Chitin + H2O <=> N-Acetyl-D-glucosamine + Chitin (R01206, EC 3.2.1.14). Catalysed by chitinase: 114366924, 114369592, 114370918, 114374182, 114374207, 114375608, 114379380, 114379456, 114387940, 114391285, 114391786, 114392794, 114392993, 114395725, 114395876, 114396000, 114399707, 114402509, 114402719, 114404097, 114407773, 114411834, 114412287, 114419377, 114419378, 114424684; basic endochitinase B: 114381093, 114389476, 114419319.
* Chitin <=> Chitobiose. Chitin + H2O <=> Chitobiose + Chitin (R02334, EC 3.2.1.14). Catalysed by chitinase: 114366924, 114369592, 114370918, 114374182, 114374207, 114375608, 114379380, 114379456, 114387940, 114391285, 114391786, 114392794, 114392993, 114395725, 114395876, 114396000, 114399707, 114402509, 114402719, 114404097, 114407773, 114411834, 114412287, 114419377, 114419378, 114424684; basic endochitinase B: 114381093, 114389476, 114419319.
* Chitobiose <=> N-Acetyl-D-glucosamine. Chitobiose + H2O <=> 2 N-Acetyl-D-glucosamine (R00022, EC 3.2.1.52). Catalysed by hexosaminidase: 114369320, 114385448, 114396574, 114401546, 114422031, 114423047.
* Uroporphyrinogen I <=> Coproporphyrinogen I. Uroporphyrinogen I <=> Coproporphyrinogen I + 4 CO2 (R04972, EC 4.1.1.37). Catalysed by uroporphyrinogen decarboxylase: 114377545, 114380514, 114382726, 114397543.
* Protoporphyrin <=> Magnesium protoporphyrin. ATP + Protoporphyrin + Magnesium cation + H2O <=> ADP + Orthophosphate + Magnesium protoporphyrin + 2 H+ (R03877, EC 6.6.1.1). Catalysed by magnesium chelatase subunit H: 114372221, 114399512, 114406715; magnesium chelatase subunit D: 114377486, 114425566; magnesium chelatase subunit I: 114374087, 114375943, 114387736, 114419607.
* Magnesium protoporphyrin <=> Magnesium protoporphyrin monomethyl ester. S-Adenosyl-L-methionine + Magnesium protoporphyrin <=> S-Adenosyl-L-homocysteine + Magnesium protoporphyrin monomethyl ester (R04237, EC 2.1.1.11). Catalysed by magnesium-protoporphyrin O-methyltransferase: 114413308, 114420977.
* Links NADPH + Magnesium protoporphyrin monomethyl ester and NADP+ + Divinylprotochlorophyllide. Magnesium protoporphyrin monomethyl ester + 3 NADPH + 3 H+ + 3 Oxygen <=> Divinylprotochlorophyllide + 3 NADP+ + 5 H2O (R10068, EC 1.14.13.81). Catalysed by magnesium-protoporphyrin IX monomethyl ester (oxidative) cyclase: 114400696, 114406571.
* Protochlorophyllide <=> Chlorophyllide. Chlorophyllide + NADP+ <=> Protochlorophyllide + NADPH + H+ (R03845, EC 1.3.1.33). Catalysed by protochlorophyllide reductase: 114378183, 114416894.
* Chlorophyllide <=> Chlorophyll a. Chlorophyll a + H2O <=> Chlorophyllide + Phytol (R05618, EC 3.1.1.14). Catalysed by chlorophyllase: 114367379, 114372586, 114418639, 114418804.
* Chlorophyllide <=> Chlorophyll a. Chlorophyllide + Phytyl diphosphate <=> Chlorophyll a + Diphosphate (R06284, EC 2.5.1.62). Catalysed by chlorophyll/bacteriochlorophyll a synthase: 114389040, 114397459, 114419087.
* Chlorophyllide <=> 7(1)-Hydroxychlorophyllide a. Chlorophyllide + Oxygen + NADPH + H+ <=> 7(1)-Hydroxychlorophyllide a + H2O + NADP+ (R08203, EC 1.14.13.122). Catalysed by chlorophyllide a oxygenase: 114382495, 114383106, 114410418, 114415416.
* 7(1)-Hydroxychlorophyllide a <=> Chlorophyllide b. 7(1)-Hydroxychlorophyllide a + Oxygen + NADPH + H+ <=> Chlorophyllide b + 2 H2O + NADP+ (R08204, EC 1.14.13.122). Catalysed by chlorophyllide a oxygenase: 114382495, 114383106, 114410418, 114415416.
* 7(1)-Hydroxychlorophyllide a <=> Chlorophyllide b. 7(1)-Hydroxychlorophyllide a + NAD+ <=> Chlorophyllide b + NADH + H+ (R08914, EC 1.1.1.294). Catalysed by chlorophyll(ide) b reductase: 114368871, 114386473, 114418559.
* 7(1)-Hydroxychlorophyllide a <=> Chlorophyllide b. 7(1)-Hydroxychlorophyllide a + NADP+ <=> Chlorophyllide b + NADPH + H+ (R08915, EC 1.1.1.294). Catalysed by chlorophyll(ide) b reductase: 114368871, 114386473, 114418559.
* Divinylprotochlorophyllide <=> Protochlorophyllide. Divinylprotochlorophyllide + NADPH + H+ <=> Protochlorophyllide + NADP+ (R06896, EC 1.3.1.75). Catalysed by divinyl chlorophyllide a 8-vinyl-reductase: 114376217, 114386315.
* Heme <=> Heme O. Heme + H2O + trans,trans-Farnesyl diphosphate <=> Heme O + Diphosphate (R07411, EC 2.5.1.141). Catalysed by heme o synthase: 114403815.
* Heme O <=> Heme A. Heme O + H2O + 2 Acceptor <=> Heme A + 2 Reduced acceptor (R07412, EC 1.17.99.9). Catalysed by heme a synthase: 114383029, 114403348.
* Heme <=> Biliverdin. Heme + 6 Reduced ferredoxin + 3 Oxygen + 6 H+ <=> Biliverdin + Fe2+ + CO + 6 Oxidized ferredoxin + 3 H2O (R11579, EC 1.14.15.20). Catalysed by heme oxygenase (biliverdin-producing, ferredoxin): 114409577, 114416740.
